1235835.0 (lanl/friendlyNets): genome-scale metabolic model of Anaerotruncus sp. G3(2012)
File 1235835.0.xml in the GitHub repository lanl/friendlyNets.

The model has 978 reactions, 976 metabolites and 623 genes. Metabolites by compartment: cytosol 869, extracellular space 107.
The model file names no subsystems; reactions are grouped by the subsystem or pathway that their identifiers have in BiGG, VMH, KEGG or MetaCyc, so a group may be only a fragment of its pathway.

Subsystems (reactions, genes):
- Reactions with no subsystem: 226, 188
- Transport: 113, 90
- Exchange and demand reactions: 110, 0
- Purine metabolism: 50, 36
- Pyrimidine metabolism: 41, 29
- Porphyrin and chlorophyll metabolism: 32, 24
- Fatty acid biosynthesis: 28, 15
- Glycine, serine and threonine metabolism: 16, 26
- Pentose and glucuronate interconversions: 14, 14
- Arginine and proline metabolism: 14, 17
- Lysine biosynthesis: 14, 10
- Cysteine and methionine metabolism: 13, 12
- Terpenoid backbone biosynthesis: 13, 7
- Amino sugar and nucleotide sugar metabolism: 12, 13
- Phenylalanine, tyrosine and tryptophan biosynthesis: 12, 9
- Glycolysis / Gluconeogenesis: 12, 21
- Galactose metabolism: 11, 13
- Ubiquinone and other terpenoid-quinone biosynthesis: 11, 3
- Pantothenate and CoA biosynthesis: 10, 6
- Histidine metabolism: 10, 11
- Nicotinate and nicotinamide metabolism: 10, 7
- biotin biosynthesis I: 10, 5
- One carbon pool by folate: 9, 7
- Pentose phosphate pathway: 9, 12
- Alanine, aspartate and glutamate metabolism: 8, 12
- Fructose and mannose metabolism: 7, 9
- Starch and sucrose metabolism: 7, 6
- Peptidoglycan biosynthesis: 6, 4
- Glyoxylate and dicarboxylate metabolism: 6, 8
- Fatty acid elongation: 6, 1
- Valine, leucine and isoleucine degradation: 6, 4
- Biotin metabolism: 6, 2
- Streptomycin biosynthesis: 5, 7
- Methane metabolism: 5, 6
- Valine, leucine and isoleucine biosynthesis: 5, 6
- Nitrogen metabolism: 5, 3
- Propanoate metabolism: 5, 11
- Pyruvate metabolism: 5, 8
- Vitamin B6 metabolism: 5, 3
- Glycerophospholipid metabolism: 4, 5
- Folate biosynthesis: 4, 3
- Glycerolipid metabolism: 3, 5
- Ascorbate and aldarate metabolism: 3, 2
- D-Glutamine and D-glutamate metabolism: 3, 3
- superpathway of chorismate metabolism: 3, 0
- ubiquinol-8 biosynthesis (eukaryotic): 3, 0
- glycine biosynthesis II: 3, 0
- Benzoate degradation: 2, 2
- Lysine degradation: 2, 1
- Phenylalanine metabolism: 2, 7
- Riboflavin metabolism: 2, 1
- Carbon fixation in photosynthetic organisms: 2, 6
- Phosphonate and phosphinate metabolism: 2, 2
- Lipoic acid metabolism: 2, 1
- fructoselysine and psicoselysine degradation: 2, 4
- Tryptophan metabolism: 2, 2
- Butanoate metabolism: 2, 3
- Glutathione metabolism: 2, 3
- adenosylcobalamin biosynthesis II (aerobic): 2, 1
- D-Alanine metabolism: 2, 2
- Thiamine metabolism: 2, 2
- Citrate cycle (TCA cycle): 2, 6
- Sulfur metabolism: 2, 1
- long-chain fatty acid activation: 2, 1
- L-methionine biosynthesis I: 2, 0
- Biosynthesis of siderophore group nonribosomal peptides: 1, 1
- S-adenosyl-L-methionine cycle I: 1, 1
- (aminomethyl)phosphonate degradation: 1, 1
- Taurine and hypotaurine metabolism: 1, 2
- Fatty Acid Degradation: 1, 1
- Cyanoamino acid metabolism: 1, 1
- L-lysine biosynthesis I: 1, 1
- citrate lyase activation: 1, 1
- superoxide radicals degradation: 1, 1
- rubber biosynthesis: 1, 1
- glycerol degradation V: 1, 1
- ophiobolin F biosynthesis: 1, 1
- Lipopolysaccharide biosynthesis: 1, 2
- 9-decynoate biosynthesis: 1, 2
- sedoheptulose bisphosphate bypass: 1, 2
- cytidylyl molybdenum cofactor biosynthesis: 1, 1
- reductive acetyl coenzyme A pathway I (homoacetogenic bacteria): 1, 1
- pyruvate fermentation to acetate and lactate I: 1, 2
- S-methyl-5'-thioadenosine degradation III: 1, 1
- methylerythritol phosphate pathway I: 1, 1
- glycogen degradation I: 1, 1
- L-lysine degradation VII: 1, 0
- poly(ribitol phosphate) wall teichoic acid biosynthesis I (B. subtilis): 1, 0
- enterobacterial common antigen biosynthesis: 1, 0
- trehalose biosynthesis I: 1, 0
- pyridoxal 5'-phosphate biosynthesis II: 1, 0
- mixed acid fermentation: 1, 0
- L-cysteine degradation II: 1, 0
- ATP biosynthesis: 1, 0

Biomass reaction biomass: 0.00719528 Siroheme + 0.00719528 Mn2+ + 0.0251172 Phosphatidylglycerol dioctadecanoyl + 0.00309563 Stearoyllipoteichoic acid (n=24), linked, unsubstituted + 0.00309563 Stearoyllipoteichoic acid (n=24), linked, glucose substituted + 0.0251172 phosphatidylethanolamine dioctadecanoyl + 0.00719528 Heme + 0.0251172 Stearoylcardiolipin (B. subtilis) + 0.00309563 Stearoyllipoteichoic acid (n=24), linked, N-acetyl-D-glucosamine + 0.00309563 tcam + 0.00719528 Ca2+ + 0.00309563 Stearoyllipoteichoic acid (n=24), linked, D-alanine substituted + 0.00719528 Cl- + 0.00719528 2-Demethylmenaquinone 8 + 0.0116907 dGTP + 0.00719528 S-Adenosyl-L-methionine + 0.409331 Glycine + 0.176189 L-Phenylalanine + RNA transcription + Protein biosynthesis + 0.161028 L-Proline + 0.00719528 Calomide + 0.00719528 Tetrahydrofolate + 0.00719528 FAD + 0.0544956 L-Tryptophan + 0.0151845 TTP + 0.0424026 GTP + 0.00309563 glycerol teichoic acid (n=45), linked, unsubstituted + 0.11104 L-Tyrosine + 0.186842 L-Threonine + 0.267561 L-Alanine + 0.00719528 Sulfate + 0.0261242 CTP + 0.261005 L-Glutamine + 41.2914 ATP + 0.00719528 NADP + 0.056954 L-Cysteine + 0.00719528 Fe2+ + 0.00719528 BIOT + 0.193398 L-Arginine + 0.00719528 Putrescine + 0.34746 L-Leucine + 0.00719528 UDP-N-acetylglucosamine + 0.00719528 CoA + 0.00719528 ACP + 0.00719528 Spermidine + 0.148326 L-Aspartate + 0.00719528 TPP + 0.00309563 glycerol teichoic acid (n=45), linked, D-ala substituted + 0.00719528 Mg + 0.00309563 Bactoprenyl diphosphate + 0.00719528 NAD + DNA replication + 0.261005 L-Glutamate + 0.00309563 Peptidoglycan polymer (n subunits) + 0.0151845 dATP + 0.00719528 FMN + 0.00719528 K+ + 0.216753 L-Serine + 0.00719528 GSH + 0.00719528 Zn2+ + 0.00719528 Menaquinone 8 + 0.307716 L-Valine + 0.148326 L-Asparagine + 41.257 H+ + 0.0819482 L-Histidine + 0.113498 L-Methionine + 0.0116907 dCTP + 0.00719528 Riboflavin + 0.270429 L-Isoleucine + 0.0282247 UTP + 0.00719528 5-Methyltetrahydrofolate + 0.00719528 fe3 + 0.323695 L-Lysine + 0.00719528 10-Formyltetrahydrofolate + 0.00309563 glycerol teichoic acid (n=45), linked, glucose substituted + 0.00719528 Ubiquinone-8 + 0.00719528 Co2+ + 0.00719528 Cu2+ + 0.00719528 Pyridoxal phosphate => 0.00719528 apo-ACP + Biomass + 0.00719528 Cobinamide + 41.2498 Phosphate + 0.00719528 Dimethylbenzimidazole + 41.257 ADP + 0.0123825 Peptidoglycan polymer (n-1 subunits) + 45.354 H2O + 0.184897 PPi